# Biosynthesis of nucleotide sugars - Citrobacter sp. Y3
KEGG pathway ciy01250
Organism: Citrobacter sp. Y3 (Prokaryotes > Bacteria > Enterobacteria > Citrobacter)
The steps and any description are KEGG's general ones. This genome's genes are matched to them by orthology.
Only part of this genome's gene assignments is listed here.
Class: Pathway map

## UDP-MurNAc biosynthesis, Fru-6P => UDP-MurNAc (module M00995, complete in this genome)
Step 1: D-Fructose 6-phosphate => D-Glucosamine 6-phosphate. L-Glutamine + D-Fructose 6-phosphate <=> L-Glutamate + D-Glucosamine 6-phosphate (R00768, EC 2.6.1.16). Catalysed by glutamine---fructose-6-phosphate transaminase (isomerizing): glmS (HAP28_25215).
Step 2: D-Glucosamine 6-phosphate => alpha-D-Glucosamine 1-phosphate. alpha-D-Glucosamine 1-phosphate <=> D-Glucosamine 6-phosphate (R02060, EC 5.4.2.10). Catalysed by phosphoglucosamine mutase: glmM (HAP28_02920).
Step 3: alpha-D-Glucosamine 1-phosphate => N-Acetyl-alpha-D-glucosamine 1-phosphate. Acetyl-CoA + alpha-D-Glucosamine 1-phosphate <=> CoA + N-Acetyl-alpha-D-glucosamine 1-phosphate (R05332, EC 2.3.1.157). Catalysed by bifunctional UDP-N-acetylglucosamine pyrophosphorylase / glucosamine-1-phosphate N-acetyltransferase: glmU (HAP28_25210).
Step 4: N-Acetyl-alpha-D-glucosamine 1-phosphate => UDP-N-acetyl-alpha-D-glucosamine. UTP + N-Acetyl-alpha-D-glucosamine 1-phosphate <=> Diphosphate + UDP-N-acetyl-alpha-D-glucosamine (R00416, EC 2.7.7.23). Catalysed by bifunctional UDP-N-acetylglucosamine pyrophosphorylase / glucosamine-1-phosphate N-acetyltransferase: glmU.
Step 5: UDP-N-acetyl-alpha-D-glucosamine => UDP-N-acetyl-3-(1-carboxyvinyl)-D-glucosamine. Phosphoenolpyruvate + UDP-N-acetyl-alpha-D-glucosamine <=> UDP-N-acetyl-3-(1-carboxyvinyl)-D-glucosamine + Orthophosphate (R00660, EC 2.5.1.7). Catalysed by UDP-N-acetylglucosamine 1-carboxyvinyltransferase: murA (HAP28_02855).
Step 6: UDP-N-acetyl-3-(1-carboxyvinyl)-D-glucosamine => UDP-N-acetylmuramate. UDP-N-acetylmuramate + NAD+ <=> UDP-N-acetyl-3-(1-carboxyvinyl)-D-glucosamine + NADH + H+ (R03191, EC 1.3.1.98). Catalysed by UDP-N-acetylmuramate dehydrogenase: murB (HAP28_23640). Alternatively: UDP-N-acetylmuramate + NADP+ <=> UDP-N-acetyl-3-(1-carboxyvinyl)-D-glucosamine + NADPH + H+ (R03192, EC 1.3.1.98). Catalysed by UDP-N-acetylmuramate dehydrogenase: murB.

## ADP-LDmanHep biosynthesis, sedoheptulose-7P => ADP-LDmanHep (module M00064, complete in this genome)
Step 1: Sedoheptulose 7-phosphate <=> D-glycero-beta-D-manno-Heptose 7-phosphate (R05645, EC 5.3.1.28). Catalysed by D-sedoheptulose 7-phosphate isomerase: lpcA (HAP28_06065).
Step 2: D-glycero-beta-D-manno-Heptose 7-phosphate => D-glycero-beta-D-manno-Heptose 1,7-bisphosphate. ATP + D-glycero-beta-D-manno-Heptose 7-phosphate <=> ADP + D-glycero-beta-D-manno-Heptose 1,7-bisphosphate (R05646, EC 2.7.1.167). Catalysed by D-beta-D-heptose 7-phosphate kinase / D-beta-D-heptose 1-phosphate adenosyltransferase: hldE (HAP28_03835).
Step 3: D-glycero-beta-D-manno-Heptose 1,7-bisphosphate => D-glycero-beta-D-manno-Heptose 1-phosphate. D-glycero-beta-D-manno-Heptose 1,7-bisphosphate + H2O <=> D-glycero-beta-D-manno-Heptose 1-phosphate + Orthophosphate (R05647, EC 3.1.3.82). Catalysed by D-glycero-D-manno-heptose 1,7-bisphosphate phosphatase: gmhB (HAP28_05970).
Step 4: D-glycero-beta-D-manno-Heptose 1-phosphate => ADP-D-glycero-beta-D-manno-heptose. ATP + D-glycero-beta-D-manno-Heptose 1-phosphate <=> Diphosphate + ADP-D-glycero-beta-D-manno-heptose (R05644, EC 2.7.7.70). Catalysed by D-beta-D-heptose 7-phosphate kinase / D-beta-D-heptose 1-phosphate adenosyltransferase: hldE.
Step 5: ADP-D-glycero-beta-D-manno-heptose <=> ADP-L-glycero-beta-D-manno-heptose (R05176, EC 5.1.3.20). Catalysed by ADP-L-glycero-D-manno-heptose 6-epimerase: rfaD (HAP28_00755).

## CMP-KDO biosynthesis, ribulose-5P => CMP-KDO (module M00063, complete in this genome)
Step 1: D-Ribulose 5-phosphate => D-Arabinose 5-phosphate. D-Arabinose 5-phosphate <=> D-Ribulose 5-phosphate (R01530, EC 5.3.1.13). Catalysed by arabinose-5-phosphate isomerase: kdsD (HAP28_02815).
Step 2: D-Arabinose 5-phosphate => 3-Deoxy-D-manno-octulosonate 8-phosphate. 3-Deoxy-D-manno-octulosonate 8-phosphate + Orthophosphate <=> Phosphoenolpyruvate + D-Arabinose 5-phosphate + H2O (R03254, EC 2.5.1.55). Catalysed by 2-dehydro-3-deoxyphosphooctonate aldolase (KDO 8-P synthase): kdsA (HAP28_13280).
Step 3: 3-Deoxy-D-manno-octulosonate 8-phosphate => 3-Deoxy-D-manno-octulosonate. 3-Deoxy-D-manno-octulosonate 8-phosphate + H2O <=> 3-Deoxy-D-manno-octulosonate + Orthophosphate (R03350, EC 3.1.3.45). Catalysed by 3-deoxy-D-manno-octulosonate 8-phosphate phosphatase (KDO 8-P phosphatase): kdsC (HAP28_02810).
Step 4: 3-Deoxy-D-manno-octulosonate => CMP-3-deoxy-D-manno-octulosonate. CTP + 3-Deoxy-D-manno-octulosonate <=> Diphosphate + CMP-3-deoxy-D-manno-octulosonate (R03351, EC 2.7.7.38). Catalysed by 3-deoxy-manno-octulosonate cytidylyltransferase (CMP-KDO synthetase): kdsB (HAP28_09255).

## dTDP-L-Rha biosynthesis, Glc-1P => dTDP-L-Rha (module M00793, complete in this genome)
Step 1: D-Glucose 1-phosphate => dTDP-glucose. dTTP + D-Glucose 1-phosphate <=> Diphosphate + dTDP-glucose (R02328, EC 2.7.7.24). Catalysed by glucose-1-phosphate thymidylyltransferase: rfbA (HAP28_16200), rfbA (HAP28_24890).
Step 2: dTDP-glucose => dTDP-4-oxo-6-deoxy-D-glucose. dTDP-glucose <=> dTDP-4-oxo-6-deoxy-D-glucose + H2O (R06513, EC 4.2.1.46). Catalysed by dTDP-glucose 4,6-dehydratase: rfbB (HAP28_16210), rffG (HAP28_24895).
Step 3: dTDP-4-oxo-6-deoxy-D-glucose <=> dTDP-4-dehydro-beta-L-rhamnose (R06514, EC 5.1.3.13). Catalysed by dTDP-4-dehydrorhamnose 3,5-epimerase: rfbC (HAP28_16195).
Step 4: dTDP-4-dehydro-beta-L-rhamnose => dTDP-L-rhamnose. dTDP-L-rhamnose + NADP+ <=> dTDP-4-dehydro-beta-L-rhamnose + NADPH + H+ (R02777, EC 1.1.1.133). Catalysed by dTDP-4-dehydrorhamnose reductase: rfbD (HAP28_16205).

## UDP-Glc biosynthesis, Glc => UDP-Glc (module M00549, complete in this genome)
Step 1: alpha-D-Glucose => alpha-D-Glucose 6-phosphate. ATP + alpha-D-Glucose <=> ADP + alpha-D-Glucose 6-phosphate (R01786, EC 2.7.1.2). Catalysed by glucokinase: glk (HAP28_18100).
Step 2: alpha-D-Glucose 6-phosphate => D-Glucose 1-phosphate. D-Glucose 1-phosphate <=> alpha-D-Glucose 6-phosphate (R00959, EC 5.4.2.2). Catalysed by phosphoglucomutase: pgm (HAP28_08000).
Step 3: D-Glucose 1-phosphate => UDP-glucose. UTP + D-Glucose 1-phosphate <=> Diphosphate + UDP-glucose (R00289, EC 2.7.7.9). Catalysed by UTP--glucose-1-phosphate uridylyltransferase: galU (HAP28_13165), galF (HAP28_16215).

## GDP-Man biosynthesis, Fru-6P => GDP-Man (module M01000, complete in this genome)
Step 1: D-Fructose 6-phosphate <=> D-Mannose 6-phosphate. D-Mannose 6-phosphate <=> D-Fructose 6-phosphate (R00772, EC 5.3.1.8). Catalysed by mannose-6-phosphate isomerase: manA (HAP28_11560).
Step 2: D-Mannose 6-phosphate <=> D-Mannose 1-phosphate (R01818, EC 5.4.2.8). Catalysed by phosphomannomutase: cpsG (HAP28_16145), cpsG (HAP28_16245).
Step 3: D-Mannose 1-phosphate => GDP-mannose. GTP + D-Mannose 1-phosphate <=> Diphosphate + GDP-mannose (R00885, EC 2.7.7.13). Catalysed by mannose-1-phosphate guanylyltransferase: cpsB (HAP28_16150), cpsB (HAP28_16250).

## UDP-Gal biosynthesis, Gal => UDP-Gal (module M00554, complete in this genome)
Step 1: alpha-D-Galactose => alpha-D-Galactose 1-phosphate. ATP + alpha-D-Galactose <=> ADP + alpha-D-Galactose 1-phosphate (R01092, EC 2.7.1.6). Catalysed by galactokinase: galK (HAP28_08390).
Step 2: alpha-D-Galactose 1-phosphate => UDP-alpha-D-galactose. UDP-glucose + alpha-D-Galactose 1-phosphate <=> D-Glucose 1-phosphate + UDP-alpha-D-galactose (R00955, EC 2.7.7.12). Catalysed by UDPglucose--hexose-1-phosphate uridylyltransferase: galT (HAP28_08395).

## GDP-DDmanHep biosynthesis, sedoheptulose-7P => GDP-DDmanHep (module M01028, partly present)
Step 1: Sedoheptulose 7-phosphate <=> D-glycero-alpha-D-manno-Heptose 7-phosphate (R09769, EC 5.3.1.28). Catalysed by D-sedoheptulose 7-phosphate isomerase: lpcA.
Step 2: D-glycero-alpha-D-manno-Heptose 7-phosphate => D-glycero-alpha-D-manno-Heptose 1,7-bisphosphate. Reaction R09770.
Step 3: D-glycero-alpha-D-manno-Heptose 1,7-bisphosphate => D-glycero-alpha-D-manno-Heptose 1-phosphate. D-glycero-alpha-D-manno-Heptose 1,7-bisphosphate + H2O <=> D-glycero-alpha-D-manno-Heptose 1-phosphate + Orthophosphate (R09771, EC 3.1.3.83). Catalysed by D-glycero-D-manno-heptose 1,7-bisphosphate phosphatase: gmhB.
Step 4: D-glycero-alpha-D-manno-Heptose 1-phosphate => GDP-D-glycero-alpha-D-manno-heptose. Reaction R09772.

## Further reactions
  GDP-mannose => GDP-4-dehydro-6-deoxy-D-mannose. GDP-mannose <=> GDP-4-dehydro-6-deoxy-D-mannose + H2O (R00888, EC 4.2.1.47). Catalysed by GDPmannose 4,6-dehydratase: gmd (HAP28_16270).
  1,6-Anhydro-N-acetyl-beta-muramate => N-Acetylmuramic acid 6-phosphate. ATP + 1,6-Anhydro-N-acetyl-beta-muramate + H2O <=> ADP + N-Acetylmuramic acid 6-phosphate (R12755, EC 2.7.1.170). Catalysed by anhydro-N-acetylmuramic acid kinase: anmK (HAP28_11445).
  dTDP-4-oxo-6-deoxy-D-glucose => dTDP-4-amino-4,6-dideoxy-D-galactose. dTDP-4-amino-4,6-dideoxy-D-galactose + 2-Oxoglutarate <=> dTDP-4-oxo-6-deoxy-D-glucose + L-Glutamate (R04438, EC 2.6.1.59). Catalysed by dTDP-4-amino-4,6-dideoxygalactose transaminase: rffA (HAP28_24880).
  UDP-glucose => UDP-glucuronate. UDP-glucose + H2O + 2 NAD+ <=> UDP-glucuronate + 2 NADH + 2 H+ (R00286, EC 1.1.1.22). Catalysed by UDPglucose 6-dehydrogenase: ugd (HAP28_16135).
  UDP-N-acetyl-alpha-D-glucosamine <=> UDP-N-acetyl-D-mannosamine (R00420, EC 5.1.3.14). Catalysed by UDP-N-acetylglucosamine 2-epimerase (non-hydrolysing): wecB (HAP28_24905).
  UDP-glucose <=> UDP-alpha-D-galactose (R00291, EC 5.1.3.2). Catalysed by UDP-glucose 4-epimerase: galE (HAP28_08400).
  UDP-L-Ara4O => UDP-L-Ara4N. UDP-L-Ara4O + L-Glutamate <=> UDP-L-Ara4N + 2-Oxoglutarate (R07659, EC 2.6.1.87). Catalysed by UDP-4-amino-4-deoxy-L-arabinose-oxoglutarate aminotransferase: arnB (HAP28_17120).
  D-Glucose 1-phosphate => ADP-glucose. ATP + D-Glucose 1-phosphate <=> Diphosphate + ADP-glucose (R00948, EC 2.7.7.27). Catalysed by glucose-1-phosphate adenylyltransferase: glgC (HAP28_01780).
  alpha-D-Glucose 6-phosphate <=> D-Fructose 6-phosphate (R13199, EC 5.3.1.9). Catalysed by glucose-6-phosphate isomerase: pgi (HAP28_23265).
  D-Fructose => D-Fructose 6-phosphate. ATP + D-Fructose <=> ADP + D-Fructose 6-phosphate (R00760, EC 2.7.1.4). Catalysed by fructokinase: mak (HAP28_06540).

## Modules complete in this genome
  CMP-KDO biosynthesis, ribulose-5P => CMP-KDO (M00063)
  ADP-LDmanHep biosynthesis, sedoheptulose-7P => ADP-LDmanHep (M00064)
  UDP-Glc biosynthesis, Glc => UDP-Glc (M00549)
  Und-P-alpha-L-Ara4N biosynthesis, UDP-Glc => UDP-L-Ara4FN => Und-P-alpha-L-Ara4N (M00761)
  UDP-Gal biosynthesis, Gal => UDP-Gal (M00554)
  dTDP-L-Rha biosynthesis, Glc-1P => dTDP-L-Rha (M00793)
  UDP-GlcNAc biosynthesis, prokaryotes, Fru-6P => UDP-GlcNAc (M00909)
  UDP-MurNAc biosynthesis, Fru-6P => UDP-MurNAc (M00995)
  UDP-ManNAcA biosynthesis, UDP-GlcNAc => UDP-ManNAcA (M01014)
  dTDP-D-Fuc4NAc biosynthesis, Glc-1P => dTDP-D-Fuc4NAc (M01025)
  GDP-Man biosynthesis, Fru-6P => GDP-Man (M01000)
